Glyoxylate and dicarboxylate metabolism in Corynebacterium glutamicum (strain ATCC 13032 / DSM 20300 / JCM 1318 / LMG 3730 / NCIMB 10025)
Subsystem of Path2Models BMID000000142521, a genome-scale metabolic model of Corynebacterium glutamicum (strain ATCC 13032 / DSM 20300 / JCM 1318 / LMG 3730 / NCIMB 10025). It holds 27 reactions and 40 genes.
The model assigns no subsystems; reactions are grouped by the KEGG pathway of their KEGG reaction, so a group may be only a fragment of its pathway. Arrows are two-way because the pipeline did not curate directions.

reaction | equation | compartment | EC | gene rule | PMID
MNXR30609_i: isocitrate hydro-lyase (cis-aconitate-forming) | H2O + cis-aconitate(3-) <-> isocitrate(3-) | intracellular | 4.2.1.3 | cg1737 | -
MNXR31733_i: isocitrate glyoxylate-lyase (succinate-forming) | isocitrate(3-) <-> succinate(2-) + glyoxylate | intracellular | 4.1.3.1 | cg2560 | -
MNXR3388_i: acetyl-CoA:glyoxylate C-acetyltransferase (thioester-hydrolysing, carboxymethyl-forming) | H2O + acetyl-CoA(4-) + glyoxylate <-> H(+) + CoA + (S)-malate | intracellular | 2.3.3.9, 4.1.3.2 | cg2559 or MetaCyc_GJDM_2306_MONOMER | -
MNXR3464_i: (S)-malate:NAD+ oxidoreductase | H(+) + NADH(2-) + oxaloacetate <-> NAD(+) + (S)-malate | intracellular | 1.1.1.299, 1.1.1.37, 1.1.1.38 | cg2613 or MetaCyc_GJDM_2356_MONOMER | -
MNXR9750_i: (S)-Malate:CoA ligase (ADP-forming) | CoA + ATP + (S)-malate <-> (S)-malyl-CoA + ADP + phosphate | intracellular | 6.2.1.9 | MetaCyc_GJDM_2552_MONOMER | -
MNXR7109_i: (3S)-3-carboxy-3-hydroxypropanoyl-CoA glyoxylate-lyase (acetyl-CoA-forming) | acetyl-CoA(4-) + glyoxylate <-> (S)-malyl-CoA | intracellular | 4.1.3.24 | MetaCyc_GJDM_858_MONOMER | -
MNXR2759_i: Glycolate:NAD+ oxidoreductase | H(+) + NADH(2-) + glyoxylate <-> glycolate + NAD(+) | intracellular | 1.1.1.26, 1.1.1.29, 1.1.1.79 | cg2543 | -
MNXR2764_i: Glycolate:oxygen 2-oxidoreductase | hydrogen peroxide + glyoxylate <-> glycolate + dioxygen | intracellular | 1.1.3.-, 1.1.3.15 | cg2543 | -
MNXR2760_i: glycolate:NADP+ oxidoreductase | H(+) + NADPH + glyoxylate <-> glycolate + NADP(+) | intracellular | 1.1.1.26, 1.1.1.79 | cg2543 | -
MNXR56637_i: glycolate:acceptor 2-oxidoreductase | AH2 + glyoxylate <-> glycolate + an oxidized electron acceptor | intracellular | 1.1.99.14 | cg2543 | -
MNXR4193_i: 2-Phosphoglycolate phosphohydrolase | H2O + 2-phosphonatoglycolate(3-) <-> glycolate + phosphate | intracellular | 3.1.3.18 | MetaCyc_GJDM_2213_MONOMER | -
MNXR3016_i: D-Glycerate:NADP+ 2-oxidoreductase | H(+) + 3-hydroxypyruvate + NADPH <-> D-glycerate + NADP(+) | intracellular | 1.1.1.79, 1.1.1.81, 1.1.1.92 | - | -
MNXR2756_i: ATP:(R)-glycerate 3-phosphotransferase | H(+) + 3-phospho-D-glycerate + ADP <-> D-glycerate + ATP | intracellular | 2.7.1.31 | cg2282 or MetaCyc_GJDM_2054_MONOMER | -
MNXR1045_i: hydrogen-peroxide:hydrogen-peroxide oxidoreductase | 2 H2O + dioxygen <-> 2 hydrogen peroxide | intracellular | 1.11.1.21, 1.11.1.6 | cg0310 or MetaCyc_GJDM_266_MONOMER | -
MNXR2200_i: Formate:NAD+ oxidoreductase | formate + NAD(+) <-> NADH(2-) + CO(2) | intracellular | 1.2.1.2 | MetaCyc_GJDM_528_MONOMER or MetaCyc_GJDM_530_MONOMER | -
MNXR2758_i: glycine synthase | glycine + (6S)-5,6,7,8-tetrahydrofolate + NAD(+) <-> NADH(2-) + CO(2) + NH4(+) + (6R)-5,10-methylenetetrahydrofolate | intracellular | 1.4.4.2, 1.8.1.4, 2.1.2.10 | MetaCyc_GJDM_373_MONOMER | -
MNXR2619_i: 5,10-Methylenetetrahydrofolate:glycine hydroxymethyltransferase | (6R)-5,10-methylenetetrahydrofolate + H2O + glycine <-> L-serine + (6S)-5,6,7,8-tetrahydrofolate | intracellular | 2.1.2.1 | cg1133 or MetaCyc_GJDM_986_MONOMER | -
MNXR5465_i: L-Serine:glyoxylate aminotransferase | L-serine + glyoxylate <-> glycine + 3-hydroxypyruvate | intracellular | 2.6.1.45 | cg1133 | -
MNXR3014_i: hydroxypyruvate aldose-ketose-isomerase | 3-hydroxypyruvate <-> 2-hydroxy-3-oxopropanoate | intracellular | 5.3.1.22 | cg2312 or cg2716 or MetaCyc_GJDM_2082_MONOMER or MetaCyc_GJDM_2447_MONOMER | -
MNXR2317_i: 10-Formyltetrahydrofolate amidohydrolase | H2O + 10-formyltetrahydrofolate(2-) <-> H(+) + formate + (6S)-5,6,7,8-tetrahydrofolate | intracellular | 3.5.1.10 | cg0457 or MetaCyc_GJDM_389_MONOMER | -
MNXR32767_i: L-Glutamate:ammonia ligase (ADP-forming) | H(+) + L-glutamine zwitterion + ADP + phosphate <-> NH4(+) + ATP + L-glutamate | intracellular | 6.3.1.2 | cg2429 or cg2447 or cg2728 or MetaCyc_GJDM_2187_MONOMER or MetaCyc_GJDM_2202_MONOMER | -
MNXR443_i: citrate hydro-lyase (cis-aconitate-forming) | H2O + cis-aconitate(3-) <-> citrate | intracellular | 4.2.1.3, 4.2.1.4 | cg1737 or MetaCyc_GJDM_1527_MONOMER | -
MNXR1298_i: acetyl-CoA:oxaloacetate C-acetyltransferase (thioester-hydrolysing) | H2O + acetyl-CoA(4-) + oxaloacetate <-> H(+) + CoA + citrate | intracellular | 2.3.3.1, 2.3.3.3, 4.1.3.7 | cg0798 or cg0949 or cg0985 or MetaCyc_GJDM_824_MONOMER | -
MNXR341_i: Acetyl-CoA:acetyl-CoA C-acetyltransferase | CoA + acetoacetyl-CoA(4-) <-> 2 acetyl-CoA(4-) | intracellular | 2.3.1.16, 2.3.1.9 | cg2625 | -
MNXR3604_i: (R)-Methylmalonyl-CoA CoA-carbonylmutase | succinyl-CoA(5-) <-> (R)-methylmalonyl-CoA(5-) | intracellular | 5.4.99.2 | cg1725 or cg1726 | -
MNXR4384_i: Propanoyl-CoA:carbon-dioxide ligase (ADP-forming) | H(+) + (S)-methylmalonyl-CoA(5-) + ADP + phosphate <-> ATP + bicarbonate + propionyl-CoA(4-) | intracellular | 6.4.1.3 | cg0811 | -
MNXR154_i: (3R)-3-Hydroxybutanoyl-CoA hydro-lyase | H2O + crotonoyl-CoA(4-) <-> (R)-3-hydroxybutanoyl-CoA(4-) | intracellular | 1.1.1.36, 4.2.1.55 | MetaCyc_GJDM_464_MONOMER | -

Genes: cg1737, MetaCyc_GJDM_1527_MONOMER, cg0798, cg0949, cg0985, MetaCyc_GJDM_824_MONOMER, cg2613, MetaCyc_GJDM_2356_MONOMER, cg2625, cg2429, cg2447, cg2728, MetaCyc_GJDM_2187_MONOMER, MetaCyc_GJDM_2202_MONOMER, cg2282, MetaCyc_GJDM_2054_MONOMER, cg1133, MetaCyc_GJDM_986_MONOMER, cg1725, cg1726, cg0811, cg2559, MetaCyc_GJDM_2306_MONOMER, cg2312, cg2716, MetaCyc_GJDM_2082_MONOMER, MetaCyc_GJDM_2447_MONOMER, cg2560, cg0457, MetaCyc_GJDM_389_MONOMER, cg2543, cg0310, MetaCyc_GJDM_266_MONOMER, MetaCyc_GJDM_528_MONOMER, MetaCyc_GJDM_530_MONOMER, MetaCyc_GJDM_2213_MONOMER, MetaCyc_GJDM_464_MONOMER, MetaCyc_GJDM_373_MONOMER, MetaCyc_GJDM_2552_MONOMER, MetaCyc_GJDM_858_MONOMER